Pathway: Vitamin B6 metabolism - Leptospira interrogans serovar Lai IPAV
KEGG pathway lie00750
Organism: Leptospira interrogans serovar Lai IPAV (Prokaryotes > Bacteria > Spirochaetota > Leptospira)
Genes are placed on KEGG's reference pathway by orthology. The organism may not use every step.
Class: Metabolism > Metabolism of cofactors and vitamins

[Pyridoxal phosphate biosynthesis, erythrose-4P => pyridoxal-P (module M00124, partly present)]
1. D-Erythrose 4-phosphate <=> 4-Phospho-D-erythronate. Reaction R01825. No gene is listed for this step.
2. 4-Phospho-D-erythronate <=> 2-Oxo-3-hydroxy-4-phosphobutanoate. Reaction R04210. No gene is listed for this step.
3. 2-Oxo-3-hydroxy-4-phosphobutanoate <=> O-Phospho-4-hydroxy-L-threonine. O-Phospho-4-hydroxy-L-threonine + 2-Oxoglutarate <=> 2-Oxo-3-hydroxy-4-phosphobutanoate + L-Glutamate (R05085, EC 2.6.1.52). Catalysed by phosphoserine aminotransferase: serC (LIF_A0309).
4. O-Phospho-4-hydroxy-L-threonine => 2-Amino-3-oxo-4-phosphonooxybutyrate. O-Phospho-4-hydroxy-L-threonine + NAD+ <=> 2-Amino-3-oxo-4-phosphonooxybutyrate + NADH + H+ (R05681, EC 1.1.1.262). Catalysed by 4-hydroxythreonine-4-phosphate dehydrogenase: pdxA (LIF_A0653).
5. 2-Amino-3-oxo-4-phosphonooxybutyrate => 3-Amino-2-oxopropyl phosphate. 2-Amino-3-oxo-4-phosphonooxybutyrate <=> 3-Amino-2-oxopropyl phosphate + CO2 (R07406, EC 1.1.1.262). Catalysed by 4-hydroxythreonine-4-phosphate dehydrogenase: pdxA.
6. 3-Amino-2-oxopropyl phosphate => Pyridoxine phosphate. 3-Amino-2-oxopropyl phosphate + 1-Deoxy-D-xylulose 5-phosphate <=> Pyridoxine phosphate + Orthophosphate + 2 H2O (R05838, EC 2.6.99.2). Catalysed by pyridoxine 5-phosphate synthase: pdxJ (LIF_A1217).
7. Pyridoxine phosphate => Pyridoxal phosphate. Pyridoxine phosphate + Oxygen <=> Hydrogen peroxide + Pyridoxal phosphate (R00278, EC 1.4.3.5). Catalysed by pyridoxamine 5'-phosphate oxidase: pdxH (LIF_A0945).

[Further reactions]
- O-Phospho-4-hydroxy-L-threonine => 4-Hydroxy-L-threonine. O-Phospho-4-hydroxy-L-threonine + H2O <=> 4-Hydroxy-L-threonine + Orthophosphate (R05086, EC 4.2.3.1). Catalysed by threonine synthase: thrC (LIF_A3005).
- Pyridoxine <=> Pyridoxal. Pyridoxine + Oxygen <=> Pyridoxal + Hydrogen peroxide (R01711, EC 1.4.3.5). Catalysed by pyridoxamine 5'-phosphate oxidase: pdxH.
- Pyridoxamine phosphate => Pyridoxal phosphate. Pyridoxamine phosphate + H2O + Oxygen <=> Pyridoxal phosphate + Ammonia + Hydrogen peroxide (R00277, EC 1.4.3.5). Catalysed by pyridoxamine 5'-phosphate oxidase: pdxH.
- Pyridoxamine <=> Pyridoxal. Pyridoxamine + H2O + Oxygen <=> Pyridoxal + Ammonia + Hydrogen peroxide (R01710, EC 1.4.3.5). Catalysed by pyridoxamine 5'-phosphate oxidase: pdxH.
